Sulfur metabolism in Escherichia coli KTE197
Subsystem of AGORA2 Escherichia coli KTE197, a genome-scale metabolic model of Escherichia coli KTE197, version 2.01. It holds 13 reactions and 21 genes.

- S-Alkyl-L-cysteine S-oxide ⇌ 2-aminoacrylic acid + Alkyl sulfenate in the cytosol. S-Alkyl-L-cysteine S-oxide alkyl-sulfenate-lyase, encoded by A155_RS03695 or WP_001614820.1.
- Menaquinol 8 + Phosphoadenosine phosphosulfate → 2 H+ + Menaquinone 8 + adenosine 3,5-bismonophosphate(4-) + Sulfite in the cytosol. Adenosine phosphosulfate reductase (Menaquinol) (EC 1.8.4.8), encoded by 1181743.3.3478_12.peg.
- 5 H+ + 3 NADPH + Sulfite → 3 H2O + Hydrogen sulfide + 3 NADP+ in the cytosol. sulfite reductase (NADPH2) (EC 1.8.1.2), encoded by 1181743.3.3479_14.peg or 1181743.3.3480_15.peg.
- 2 Reduced glutathione + thiosulfate(2-) ⇌ Oxidized glutathione + Hydrogen sulfide + Sulfite in the cytosol. Thiosulfate thiol sulfurtransferase, encoded by WP_000577988.1.
- hydrogen cyanide + thiosulfate(2-) ⇌ H+ + Sulfite + thiocyanate in the cytosol. Thiosulfate Sulfurtransferase (EC 2.8.1.1), encoded by A155_RS01705.
- 2 Aryl thiol + Hydroperoxide ⇌ H2O + alcohol + Oxidized thiol-containing reductant (R-S-S-R) in the cytosol. thiol-containing-reductant:hydroperoxide oxidoreductase, encoded by WP_001068682.1.
- H2O + S-Methyl-3-phospho-1-thio-D-glycerate ⇌ H+ + S-Methyl-1-thio-D-glycerate + phosphate in the cytosol. S-Methyl-3-phospho-1-thio-D-glycerate phosphohydrolase, encoded by A155_RS01900 or WP_001031729.1.
- phosphate + Sulfoacetaldehyde → Acetyl phosphate + H+ + Sulfite in the cytosol. Sulfoacetaldehyde acetyltransferase (EC 2.3.3.15), encoded by A155_RS16485 or WP_001285927.1.
- ATP + GTP + H2O + sulfate → 5-adenylyl sulfate(2-) + GDP + phosphate + Diphosphate in the cytosol. Sulfate adenyltransferase (EC 2.7.7.4), encoded by (A155_RS05010 or WP_000372108.1) and A155_RS05015.
- 2-Oxoglutarate + O2 + Taurine → Aminoacetaldehyde + CO2 + H+ + Sulfite + Succinate in the cytosol. Taurine dioxygenase (EC 1.14.11.17), encoded by A155_RS16330.
- Reduced FMN + O2 + Taurine → Aminoacetaldehyde + FMN + H2O + H+ + Sulfite in the cytosol. FMN-dependent monooxygenase taurine, encoded by A155_RS13600 or WP_000056006.1.
- H2O + Phosphoadenosine phosphosulfate + Reduced thioredoxin → AMP + 2 H+ + phosphate + Sulfite + Oxidized thioredoxin in the cytosol. AMP,sulfite:thioredoxin-disulfide oxidoreductase(adenosine-5-phosphosulfate-forming) (EC 1.8.4.10), encoded by unknown gene and A155_RS04990.
- H+ + NADPH + Oxidized thioredoxin ⇌ NADP+ + Reduced thioredoxin in the cytosol. Thioredoxin reductase (EC 1.8.1.9), encoded by WP_000537418.1 or A155_RS13835.